iPB890 (Fxe/biomodels): Tryptophan metabolism
Organism: an organism or community that the file does not name
5 reactions and 5 genes.

1. glutamyl-tRNA reductase (IR04285), EC 1.2.4.2, 1.8.1.4, 2.3.1.61
   L-Glutamyl-tRNA(Glu) + NADPH + H+ => (S)-4-Amino-5-oxopentanoate + NADP+ + tRNA (Glu)  (cytoplasm)
   Genes: PST3183

2. 5-Hydroxyindoleacetaldehyde:NAD+ oxidoreductase (IR04157), EC 1.2.1.3
   H2O + 5-Hydroxyindoleacetaldehyde + NAD+ => 5-Hydroxyindoleacetate + H+ + NADH  (cytoplasm)
   Genes: PST0046 or PST1745 or PST2071 or PST3679

3. L-Tryptophan:oxygen oxidoreductase (deaminating) (R00677), EC 1.4.3.2
   H2O + Oxygen + L-Tryptophan <=> NH4+ + H2O2 + Indolepyruvate  (cytoplasm)

4. 3-(indol-3-yl)pyruvate carboxy-lyase [(2-indol-3-yl)acetaldehyde-forming (R01974)
   Indolepyruvate <=> CO2 + Indole-3-acetaldehyde  (cytoplasm)

5. Indole-3-acetaldehyde:NAD+ oxidoreductase (IR01547), EC 1.2.1.-
   H2O + Indole-3-acetaldehyde + NAD+ => Indole-3-acetate + H+ + NADH  (cytoplasm)
   Genes: PST0046 or PST1745 or PST2071 or PST3679